# Base excision repair - Lysinibacillus sp. Ag94
KEGG pathway lyq03410
Organism: Lysinibacillus sp. Ag94 (Prokaryotes > Bacteria > Bacilli > Lysinibacillus)
Genes are placed on KEGG's reference pathway by orthology. The organism may not use every step.
Only part of this genome's gene assignments is listed here.
Class: Genetic Information Processing > Replication and repair

Genes
* MY533_10910: DNA-3-methyladenine glycosylase [K01247; EC 3.2.2.21]
* ligA (MY533_19225): DNA ligase (NAD+) [K01972; EC 6.5.1.2]
* polA (MY533_16770): DNA polymerase I [K02335; EC 2.7.7.7]
* mutY (MY533_18565): A/G-specific adenine glycosylase [K03575; EC 3.2.2.31]
* recJ (MY533_15475): single-stranded-DNA-specific exonuclease [K07462; EC 3.1.-.-]
* mutM (MY533_16765): formamidopyrimidine-DNA glycosylase [K10563; EC 3.2.2.23, 4.2.99.18]
* nth (MY533_06960): endonuclease III [K10773; EC 3.2.2.-, 4.2.99.18]
